# Exopolysaccharide biosynthesis - Candidatus Filomicrobium marinum W
KEGG pathway fil00543
Organism: Candidatus Filomicrobium marinum W (Prokaryotes > Bacteria > Alphaproteobacteria > Filomicrobium)
Projected from a reference pathway through KEGG orthologs, so not all of it need apply to this organism.
Class: Metabolism > Glycan biosynthesis and metabolism

Extracellular polysaccharides or exopolysaccharides (EPS) are diverse macromolecules synthesized by microorganisms and secreted into the surrounding environment. Major parts of biofilms for bacterial communities are formed by exopolysaccharides, such as colonic acid, alginate, Psl polysaccharide, poly-N-acetyl-glucosamine and vibrio polysaccharide. Other examples of EPSs include amylovoran and stewartan in plant-pathogenic bacteria, as well as industrially used xanthan.

Genes:
- BN1229_v1_1292: Membrane bound O-acyl transferase MBOAT family protein [K19294]
- BN1229_v1_1953: Exopolysaccharide biosynthesis polyprenyl glycosylphosphotransferase [K20997]
- cysE (BN1229_v1_2838): Serine acetyltransferase [K00640; EC 2.3.1.30]
